Purine metabolism - Bacillus sp. R45
KEGG pathway bacx00230
Organism: Bacillus sp. R45 (Prokaryotes > Bacteria > Bacilli > Bacillus)
Projected from a reference pathway through KEGG orthologs, so not all of it need apply to this organism.
Only part of this genome's gene assignments is listed here.
Class: Metabolism > Nucleotide metabolism

De novo purine biosynthesis, PRPP + glutamine => IMP (module M00048, complete in this genome):
Step 1: 5-Phospho-alpha-D-ribose 1-diphosphate + L-Glutamine => 5-Phosphoribosylamine. 5-Phosphoribosylamine + Diphosphate + L-Glutamate <=> L-Glutamine + 5-Phospho-alpha-D-ribose 1-diphosphate + H2O (R01072, EC 2.4.2.14). Catalysed by amidophosphoribosyltransferase: purF (L3V45_03335).
Step 2: 5-Phosphoribosylamine => 5'-Phosphoribosylglycinamide. Reaction R04144.
Step 3: 5'-Phosphoribosylglycinamide => 5'-Phosphoribosyl-N-formylglycinamide. Reaction R04325 or R06974.
Step 4: 5'-Phosphoribosyl-N-formylglycinamide => 2-(Formamido)-N1-(5'-phosphoribosyl)acetamidine. ATP + 5'-Phosphoribosyl-N-formylglycinamide + L-Glutamine + H2O <=> ADP + Orthophosphate + 2-(Formamido)-N1-(5'-phosphoribosyl)acetamidine + L-Glutamate (R04463, EC 6.3.5.3). Catalysed by phosphoribosylformylglycinamidine synthase subunit PurS: purS (L3V45_03320); phosphoribosylformylglycinamidine synthase subunit PurQ / glutaminase: purQ (L3V45_03325); phosphoribosylformylglycinamidine synthase subunit PurL: purL (L3V45_03330).
Step 5: 2-(Formamido)-N1-(5'-phosphoribosyl)acetamidine => Aminoimidazole ribotide. ATP + 2-(Formamido)-N1-(5'-phosphoribosyl)acetamidine <=> ADP + Orthophosphate + Aminoimidazole ribotide (R04208, EC 6.3.3.1). Catalysed by phosphoribosylformylglycinamidine cyclo-ligase: purM (L3V45_03340).
Step 6: Aminoimidazole ribotide => 5-Carboxyamino-1-(5-phospho-D-ribosyl)imidazole. ATP + Aminoimidazole ribotide + HCO3- <=> ADP + Orthophosphate + 5-Carboxyamino-1-(5-phospho-D-ribosyl)imidazole (R07404, EC 6.3.4.18). Catalysed by 5-(carboxyamino)imidazole ribonucleotide synthase: purK (L3V45_03305).
Step 7: 5-Carboxyamino-1-(5-phospho-D-ribosyl)imidazole <=> 1-(5-Phospho-D-ribosyl)-5-amino-4-imidazolecarboxylate. Reaction R07405.
Step 8: 1-(5-Phospho-D-ribosyl)-5-amino-4-imidazolecarboxylate <=> 1-(5'-Phosphoribosyl)-5-amino-4-(N-succinocarboxamide)-imidazole. Reaction R04591.
Step 9: 1-(5'-Phosphoribosyl)-5-amino-4-(N-succinocarboxamide)-imidazole <=> 1-(5'-Phosphoribosyl)-5-amino-4-imidazolecarboxamide. 1-(5'-Phosphoribosyl)-5-amino-4-(N-succinocarboxamide)-imidazole <=> Fumarate + 1-(5'-Phosphoribosyl)-5-amino-4-imidazolecarboxamide (R04559, EC 4.3.2.2). Catalysed by adenylosuccinate lyase: purB (L3V45_03310).
Step 10: 1-(5'-Phosphoribosyl)-5-amino-4-imidazolecarboxamide => 1-(5'-Phosphoribosyl)-5-formamido-4-imidazolecarboxamide. 10-Formyltetrahydrofolate + 1-(5'-Phosphoribosyl)-5-amino-4-imidazolecarboxamide <=> Tetrahydrofolate + 1-(5'-Phosphoribosyl)-5-formamido-4-imidazolecarboxamide (R04560, EC 2.1.2.3). Catalysed by phosphoribosylaminoimidazolecarboxamide formyltransferase / IMP cyclohydrolase: purH (L3V45_03350).
Step 11: 1-(5'-Phosphoribosyl)-5-formamido-4-imidazolecarboxamide <=> IMP. IMP + H2O <=> 1-(5'-Phosphoribosyl)-5-formamido-4-imidazolecarboxamide (R01127, EC 3.5.4.10). Catalysed by phosphoribosylaminoimidazolecarboxamide formyltransferase / IMP cyclohydrolase: purH.

Adenine ribonucleotide biosynthesis, IMP => ADP,ATP (module M00049, complete in this genome):
Step 1: IMP => N6-(1,2-Dicarboxyethyl)-AMP. GTP + IMP + L-Aspartate <=> GDP + Orthophosphate + N6-(1,2-Dicarboxyethyl)-AMP (R01135, EC 6.3.4.4). Catalysed by adenylosuccinate synthase: purA (L3V45_19145).
Step 2: N6-(1,2-Dicarboxyethyl)-AMP => AMP. N6-(1,2-Dicarboxyethyl)-AMP <=> Fumarate + AMP (R01083, EC 4.3.2.2). Catalysed by adenylosuccinate lyase: purB.
Step 3: AMP <=> ADP. Reaction R00127 or R00333.
Step 4: ADP <=> ATP. ATP + NDP <=> ADP + Nucleoside triphosphate (R00331, EC 2.7.4.6). Catalysed by nucleoside-diphosphate kinase: ndk (L3V45_10990).

Guanine ribonucleotide biosynthesis, IMP => GDP,GTP (module M00050, partly present):
Step 1: IMP => Xanthosine 5'-phosphate. IMP + NAD+ + H2O <=> Xanthosine 5'-phosphate + NADH + H+ (R01130, EC 1.1.1.205). Catalysed by IMP dehydrogenase: guaB (L3V45_00070).
Step 2: Xanthosine 5'-phosphate => GMP. ATP + Xanthosine 5'-phosphate + Ammonia <=> AMP + Diphosphate + GMP (R01230, EC 6.3.5.2). Catalysed by GMP synthase (glutamine-hydrolysing): guaA (L3V45_03260). Alternatively: ATP + Xanthosine 5'-phosphate + L-Glutamine + H2O <=> AMP + Diphosphate + GMP + L-Glutamate (R01231, EC 6.3.5.2). Catalysed by GMP synthase (glutamine-hydrolysing): guaA.
Step 3: GMP <=> GDP. Reaction R00332.
Step 4: GDP <=> GTP. ATP + GDP <=> ADP + GTP (R00330, EC 2.7.4.6). Catalysed by nucleoside-diphosphate kinase: ndk.

Further reactions:
- Inosine <=> Hypoxanthine. Inosine + Orthophosphate <=> Hypoxanthine + alpha-D-Ribose 1-phosphate (R01863, EC 2.4.2.1). Catalysed by purine-nucleoside phosphorylase: deoD (L3V45_09895).
- Guanosine <=> Guanine. Guanosine + Orthophosphate <=> Guanine + alpha-D-Ribose 1-phosphate (R02147, EC 2.4.2.1). Catalysed by purine-nucleoside phosphorylase: deoD.
- Hypoxanthine => IMP. IMP + Diphosphate <=> Hypoxanthine + 5-Phospho-alpha-D-ribose 1-diphosphate (R01132, EC 2.4.2.8). Catalysed by hypoxanthine phosphoribosyltransferase: hpt (L3V45_00415).
- Adenine <=> Deoxyadenosine. Deoxyadenosine + Orthophosphate <=> Adenine + 2-Deoxy-D-ribose 1-phosphate (R02557, EC 2.4.2.1). Catalysed by purine-nucleoside phosphorylase: deoD.
- Deoxyadenosine => dAMP. ATP + Deoxyadenosine <=> ADP + dAMP (R02089, EC 2.7.1.76). Catalysed by deoxyadenosine/deoxycytidine kinase: dck (L3V45_00105).
- dADP <=> dATP. ATP + dADP <=> ADP + dATP (R01137, EC 2.7.4.6). Catalysed by nucleoside-diphosphate kinase: ndk.
- Deoxyinosine <=> Hypoxanthine. Deoxyinosine + Orthophosphate <=> Hypoxanthine + 2-Deoxy-D-ribose 1-phosphate (R02748, EC 2.4.2.1). Catalysed by purine-nucleoside phosphorylase: deoD.
- Adenosine <=> Adenine. Adenosine + Orthophosphate <=> Adenine + alpha-D-Ribose 1-phosphate (R01561, EC 2.4.2.1). Catalysed by purine-nucleoside phosphorylase: deoD.
- Xanthine => Xanthosine 5'-phosphate. Xanthosine 5'-phosphate + Diphosphate <=> Xanthine + 5-Phospho-alpha-D-ribose 1-diphosphate (R02142, EC 2.4.2.22, 2.4.2.8). Catalysed by hypoxanthine phosphoribosyltransferase: hpt; xanthine phosphoribosyltransferase: xpt (L3V45_10670).
- Xanthosine <=> Xanthine. Xanthosine + Orthophosphate <=> Xanthine + alpha-D-Ribose 1-phosphate (R02297, EC 2.4.2.1). Catalysed by purine-nucleoside phosphorylase: deoD.
- Urea => HCO3- + Ammonia. Urea + 2 H2O <=> HCO3- + 2 Ammonia (R13420, EC 3.5.1.5). Catalysed by urease subunit alpha: ureC (L3V45_17445); urease subunit gamma: ureA (L3V45_17455).
- GMP => IMP. IMP + Ammonia + NADP+ <=> GMP + NADPH + H+ (R01134, EC 1.7.1.7). Catalysed by GMP reductase: guaC (L3V45_15115).
- Guanine => GMP. GMP + Diphosphate <=> Guanine + 5-Phospho-alpha-D-ribose 1-diphosphate (R01229, EC 2.4.2.22, 2.4.2.8). Catalysed by hypoxanthine phosphoribosyltransferase: hpt; xanthine phosphoribosyltransferase: xpt.
- dGDP <=> dGTP. ATP + dGDP <=> ADP + dGTP (R01857, EC 2.7.4.6). Catalysed by nucleoside-diphosphate kinase: ndk.
- N6-Succino-2-amino-2'-deoxyadenylate => dZMP. N6-Succino-2-amino-2'-deoxyadenylate <=> dZMP + Fumarate (R12851, EC 4.3.2.2). Catalysed by adenylosuccinate lyase: purB.
- dZDP => dZTP. dZDP + ATP <=> dZTP + ADP (R12853, EC 2.7.4.6). Catalysed by nucleoside-diphosphate kinase: ndk.
- Deoxyguanosine <=> Guanine. Deoxyguanosine + Orthophosphate <=> Guanine + 2-Deoxy-D-ribose 1-phosphate (R01969, EC 2.4.2.1). Catalysed by purine-nucleoside phosphorylase: deoD.
- GTP => Guanosine 3'-diphosphate 5'-triphosphate. ATP + GTP <=> AMP + Guanosine 3'-diphosphate 5'-triphosphate (R00429, EC 2.7.6.5). Catalysed by GTP diphosphokinase / guanosine-3',5'-bis(diphosphate) 3'-diphosphatase: relA (L3V45_12925).
- Guanosine 3',5'-bis(diphosphate) <=> GDP. Guanosine 3',5'-bis(diphosphate) + H2O <=> GDP + Diphosphate (R00336, EC 3.1.7.2). Catalysed by GTP diphosphokinase / guanosine-3',5'-bis(diphosphate) 3'-diphosphatase: relA.
- IDP <=> ITP. ATP + IDP <=> ADP + ITP (R00722, EC 2.7.4.6). Catalysed by nucleoside-diphosphate kinase: ndk.
- alpha-D-Ribose 1-phosphate <=> D-Ribose 5-phosphate (R01057, EC 5.4.2.7). Catalysed by phosphopentomutase: deoB (L3V45_11355).
- dIDP <=> dITP. ATP + dIDP <=> ADP + dITP (R03530, EC 2.7.4.6). Catalysed by nucleoside-diphosphate kinase: ndk.
- Sulfate => Adenylyl sulfate. ATP + Sulfate <=> Diphosphate + Adenylyl sulfate (R00529, EC 2.7.7.4). Catalysed by sulfate adenylyltransferase: sat (L3V45_07700).
- Adenylyl sulfate => 3'-Phosphoadenylyl sulfate. ATP + Adenylyl sulfate <=> ADP + 3'-Phosphoadenylyl sulfate (R00509, EC 2.7.1.25). Catalysed by adenylylsulfate kinase: cysC (L3V45_07705).

Modules complete in this genome:
- De novo purine biosynthesis, PRPP + glutamine => IMP (M00048)
- Adenine ribonucleotide biosynthesis, IMP => ADP,ATP (M00049)
